D-Alanine metabolism in Yersinia pestis KIM10+
Subsystem of Path2Models BMID000000141802, a genome-scale metabolic model of Yersinia pestis KIM10+. It holds 2 reactions and 3 genes.
The model assigns no subsystems; reactions are grouped by the KEGG pathway of their KEGG reaction, so a group may be only a fragment of its pathway. Arrows are two-way because the pipeline did not curate directions.

1. D-alanine:D-alanine ligase (ADP-forming), EC 6.3.2.4
   H(+) + D-alanyl-D-alanine + ADP + phosphate <=> 2 D-alanine zwitterion + ATP  (intracellular)
   Genes: y3624

2. alanine racemase, EC 5.1.1.1
   D-alanine zwitterion <=> L-alanine zwitterion  (intracellular)
   Genes: y0578 or y1849

Genes: y3624, y0578, y1849